One subsystem of filtered-Reactions.tbl (DriesClose/Validation-PaRMMoSaHN), a genome-scale metabolic model of an organism or community that the file does not name: 4 reactions and 3 genes.

reaction | equation | compartment | EC | gene rule | PMID
dTDPglucose 4,6-hydro-lyase | dTDPglucose → H2O + dTDP-4-oxo-6-deoxy-D-glucose | cytosol | 4.2.1.46 | NOEMGP_04105 or NOEMGP_10775 | -
dTDP-4-acetamido-4,6-dideoxy-D-glucose:2-oxoglutarate aminotransferase | H+ + 2-Oxoglutarate + CoA + dTDP-4-acetamido-4,6-dideoxy-D-glucose ⇌ L-Glutamate + Acetyl-CoA + dTDP-4-oxo-6-deoxy-D-glucose | cytosol | 2.6.1.33 | NOEMGP_04100 | -
dTDP-4-amino-4,6-dideoxy-D-glucose:2-oxoglutarate aminotransferase | 2-Oxoglutarate + dTDP-4-amino-4,6-dideoxy-D-glucose ⇌ L-Glutamate + dTDP-4-oxo-6-deoxy-D-glucose | cytosol | 2.6.1.33 | NOEMGP_04100 | -
dTDP-4-amino-4,6-dideoxy-D-galactose:2-oxoglutarate aminotransferase | 2-Oxoglutarate + dTDP-4-amino-4,6-dideoxy-D-galactose ⇌ L-Glutamate + dTDP-4-oxo-6-deoxy-D-glucose | cytosol | 2.6.1.33 | NOEMGP_04100 | -

Subsystem: dTDP-D-desosamine biosynthesis